Amino sugar and nucleotide sugar metabolism in Lactobacillus crispatus
Subsystem of Lactobacillus crispatus strain UMNLC24 (Tjmoutinho/Lactobacillus), a genome-scale metabolic model of Lactobacillus crispatus. It holds 13 reactions and 10 genes.
The model file names no subsystems; reactions are grouped by the subsystem or pathway that their identifiers have in BiGG, VMH, KEGG or MetaCyc, so a group may be only a fragment of its pathway.

1. CDP-3,6-dideoxy-D-glucose 2-epimerase (rxn02975_c), EC 5.1.3.10
   CDPparatose <-> CDPtyvelose  (cytosol)
   Genes: 47770__SBML_DOTWSBML_DOT__peg_._1394

2. N-Acetyl-D-glucosamine-6-phosphate amidohydrolase (rxn01484_c), EC 3.5.1.25
   H2O + N-Acetyl-D-glucosamine 6-phosphate <-> Acetate + D-Glucosamine phosphate  (cytosol)
   Genes: 47770__SBML_DOTWSBML_DOT__peg_._269

3. D-glucosamine-6-phosphate aminohydrolase (ketol isomerizing) (rxn00552_c), EC 3.5.99.6
   H2O + D-Glucosamine phosphate -> NH3 + D-fructose-6-phosphate  (cytosol)
   Genes: 47770__SBML_DOTWSBML_DOT__peg_._367

4. D-Glucosamine 1-phosphate 1,6-phosphomutase (rxn01485_c), EC 5.4.2.10
   D-Glucosamine1-phosphate <-> D-Glucosamine phosphate  (cytosol)
   Genes: 47770__SBML_DOTWSBML_DOT__peg_._844

5. UTP:alpha-D-xylose-1-phosphate uridylyltransferase (rxn01074_c), EC 2.7.7.11
   UTP + alpha-D-Xylose 1-phosphate <-> PPi + H+ + UDP-xylose  (cytosol)
   Genes: 47770__SBML_DOTWSBML_DOT__peg_._1768

6. UDP-N-acetylmuramate:NADP+ oxidoreductase (rxn02285_c), EC 1.1.1.158, 1.3.1.98
   NADP + UDP-MurNAc <-> NADPH + H+ + UDP-N-acetylglucosamine enolpyruvate  (cytosol)
   Genes: 47770__SBML_DOTWSBML_DOT__peg_._851

7. Phosphoenolpyruvate:UDP-N-acetyl-D-glucosamine 1-carboxyvinyl-transferase (rxn00461_c), EC 2.5.1.7
   UDP-N-acetylglucosamine + Phosphoenolpyruvate <-> Phosphate + UDP-N-acetylglucosamine enolpyruvate  (cytosol)
   Genes: 47770__SBML_DOTWSBML_DOT__peg_._1406

8. Acetyl-CoA:D-glucosamine-1-phosphate N-acetyltransferase (rxn03638_c), EC 2.3.1.157
   Acetyl-CoA + D-Glucosamine1-phosphate -> CoA + H+ + N-Acetyl-D-glucosamine1-phosphate  (cytosol)
   Genes: 47770__SBML_DOTWSBML_DOT__peg_._1416 and 47770__SBML_DOTWSBML_DOT__peg_._1416

9. UTP:N-acetyl-alpha-D-glucosamine-1-phosphate uridylyltransferase (rxn00293_c), EC 2.7.7.23
   UTP + N-Acetyl-D-glucosamine1-phosphate <-> PPi + UDP-N-acetylglucosamine  (cytosol)
   Genes: 47770__SBML_DOTWSBML_DOT__peg_._1416 and 47770__SBML_DOTWSBML_DOT__peg_._1416

10. UDP-N-acetyl-D-glucosamine 2-epimerase (rxn00292_c), EC 3.2.1.183, 5.1.3.14
   H2O + UDP-N-acetylglucosamine -> UDP + N-Acetyl-D-mannosamine  (cytosol)
   Genes: 47770__SBML_DOTWSBML_DOT__peg_._1394

11. UDP-N-acetyl-D-glucosamine 4-epimerase (rxn00295_c), EC 5.1.3.2, 5.1.3.7
   UDP-N-acetylglucosamine <-> UDP-N-acetyl-D-galactosamine  (cytosol)
   Genes: 47770__SBML_DOTWSBML_DOT__peg_._1512

12. UDP-N-acetyl-D-glucosamine 2-epimerase (rxn00297_c), EC 5.1.3.14
   UDP-N-acetylglucosamine <-> UDP-N-acetyl-D-mannosamine  (cytosol)
   Genes: 47770__SBML_DOTWSBML_DOT__peg_._1394

13. ATP:D-galacturonate 1-phosphotransferase (rxn01455_c), EC 2.7.1.44
   ATP + D-Galacturonate <-> ADP + H+ + D-Galacturonate 1-phosphate  (cytosol)
   Genes: 47770__SBML_DOTWSBML_DOT__peg_._1997